Published model iND750: Vitamin B6 metabolism
Organism: Saccharomyces cerevisiae S288C
2 reactions and 1 gene.
The model file names no subsystems; reactions are grouped by the subsystem or pathway that their identifiers have in BiGG, VMH, KEGG or MetaCyc, so a group may be only a fragment of its pathway.

- O2 + Pyridoxine 5'-phosphate <=> Hydrogen peroxide + Pyridoxal 5'-phosphate in the cytosol. pyridoxine 5'-phosphate oxidase, encoded by PDX3.
- O2 + Pyridoxine <=> Hydrogen peroxide + Pyridoxal in the cytosol. pyridoxine oxidase (EC 1.1.3.12, 1.4.3.5), encoded by PDX3.